One subsystem of bin_176 (David-Lee86/min-com-choc), a genome-scale metabolic model of an organism or community that the file does not name: 3 reactions and 4 genes.

- dCTP + H2O -> H+ + dCMP + diphosphate in the cytosol. nucleoside-triphosphate diphosphatase, encoded by (bin_176_contig14_35339_35632_+) or (bin_176_contig14_35671_35814_+).
- dUTP + H2O -> H+ + dUMP + diphosphate in the cytosol. dUTP nucleotidohydrolase, encoded by (bin_176_contig14_35339_35632_+) or (bin_176_contig14_35671_35814_+) or (bin_176_contig15_115945_116235_+) or (bin_176_contig15_115764_115898_+).
- 5-hydroxy-CTP + H2O -> 5-hydroxy-CMP + diphosphate + H+ in the cytosol. RXN-14188, no gene assigned.

Genes: bin_176_contig14_35339_35632_+, bin_176_contig14_35671_35814_+, bin_176_contig15_115945_116235_+, bin_176_contig15_115764_115898_+

Subsystem: pyrimidine deoxyribonucleotides dephosphorylation